722438.5 (emmamglass/PATHGENN): Pentose phosphate pathway
Organism: Mycoplasmoides pneumoniae FH
6 reactions and 5 genes.
The model file names no subsystems; reactions are grouped by the subsystem or pathway that their identifiers have in BiGG, VMH, KEGG or MetaCyc, so a group may be only a fragment of its pathway.
Gene identifiers with a prefix, such as mpn:MPN595, appear to be sequence matches in KEGG and can belong to other species.

- ribose-5-phosphate ⇌ D-Ribulose5-phosphate in the cytosol. 5-phosphoribose isomerase (EC 5.3.1.6), encoded by mpn:MPN595.
- D-Ribulose5-phosphate ⇌ D-Xylulose5-phosphate in the cytosol. Erythrose-4-Phosphate Epimerase (EC 5.1.3.1), encoded by mpj:MPNE_0283.
- alpha-D-Ribose 5-phosphate + D-Xylulose5-phosphate ⇌ Sedoheptulose7-phosphate + Glyceraldehyde3-phosphate in the cytosol. Transketolase (EC 2.2.1.1), encoded by mpm:MPNA0820.
- deoxyribose-5-phosphate ⇌ Acetaldehyde + Glyceraldehyde3-phosphate in the cytosol. 2-Deoxy-D-Ribose-5-Phosphate Acetaldehyde-Lyase (D-Glyceraldehyde-3-Phosphate-Forming) (EC 4.1.2.4), encoded by mpn:MPN063.
- D-Xylulose5-phosphate + D-Erythrose4-phosphate ⇌ Glyceraldehyde3-phosphate + 6-O-phosphonato-beta-D-fructofuranose in the cytosol. D-Fructose 6-phosphate:D-glyceraldehyde-3-phosphate glycolaldehyde transferase (EC 2.2.1.1), encoded by mpm:MPNA0820.
- ATP + ribose-5-phosphate ⇌ PRPP + AMP + H+ in the cytosol. 5-phosphoribose pyrophosphorylase (EC 2.7.6.1), encoded by mpj:MPNE_0082.